# Pyrimidine metabolism - Streptococcus pneumoniae SPN034156 (serotype 3)
KEGG pathway spne00240
Organism: Streptococcus pneumoniae SPN034156 (serotype 3) (Prokaryotes > Bacteria > Bacilli > Streptococcus)
Genes are placed on KEGG's reference pathway by orthology. The organism may not use every step.
Class: Metabolism > Nucleotide metabolism

[Pyrimidine deoxyribonucleotide biosynthesis, UDP => dTTP (module M00938, complete in this genome)]
(1) UDP => dUDP. dUDP + Thioredoxin disulfide + H2O <=> Thioredoxin + UDP (R02018, EC 1.17.4.1). Catalysed by ribonucleoside-diphosphate reductase alpha chain: SPN034156_01480; ribonucleoside-diphosphate reductase beta chain: SPN034156_01490.
(2) dUDP <=> dUTP. ATP + dUDP <=> ADP + dUTP (R02331, EC 2.7.4.6). Catalysed by nucleoside-diphosphate kinase: ndk (SPN034156_08000).
(3) dUTP => dUMP. dUTP + H2O <=> dUMP + Diphosphate (R02100, EC 3.6.1.23). Catalysed by dUTP diphosphatase: SPN034156_11300.
(4) dUMP => dTMP. dUMP + 5,10-Methylenetetrahydrofolate <=> Dihydrofolate + dTMP (R02101, EC 2.1.1.45). Catalysed by thymidylate synthase: thyA (SPN034156_16630).
(5) dTMP => dTDP. ATP + dTMP <=> ADP + dTDP (R02094, EC 2.7.4.9). Catalysed by dTMP kinase: tmk (SPN034156_18850).
(6) dTDP <=> dTTP. ATP + dTDP <=> ADP + dTTP (R02093, EC 2.7.4.6). Catalysed by nucleoside-diphosphate kinase: ndk.

[Pyrimidine ribonucleotide biosynthesis, UMP => UDP/UTP,CDP/CTP (module M00052, complete in this genome)]
(1) UMP <=> UDP. ATP + UMP <=> ADP + UDP (R00158, EC 2.7.4.22). Catalysed by uridylate kinase: pyrH (SPN034156_18900).
(2) UDP <=> UTP. ATP + UDP <=> ADP + UTP (R00156, EC 2.7.4.6). Catalysed by nucleoside-diphosphate kinase: ndk.
(3) UTP => CTP. ATP + UTP + Ammonia <=> ADP + Orthophosphate + CTP (R00571, EC 6.3.4.2). Catalysed by CTP synthase: pyrG (SPN034156_15170). Alternatively: ATP + UTP + L-Glutamine + H2O <=> ADP + Orthophosphate + CTP + L-Glutamate (R00573, EC 6.3.4.2). Catalysed by CTP synthase: pyrG.
(4) CTP <=> CDP. ATP + CDP <=> ADP + CTP (R00570, EC 2.7.4.6). Catalysed by nucleoside-diphosphate kinase: ndk.

[Deoxyribonucleotide biosynthesis, ADP/GDP/CDP/UDP => dATP/dGTP/dCTP/dUTP (module M00053, complete in this genome)]
(1) ADP => dADP. dADP + Thioredoxin disulfide + H2O <=> Thioredoxin + ADP (R02017, EC 1.17.4.1). Catalysed by ribonucleoside-diphosphate reductase alpha chain: SPN034156_01480; ribonucleoside-diphosphate reductase beta chain: SPN034156_01490.
(2) dADP => dATP. ATP + dADP <=> ADP + dATP (R01137, EC 2.7.4.6). Catalysed by nucleoside-diphosphate kinase: ndk.
(3) New starting compound: GDP => dGDP. dGDP + Thioredoxin disulfide + H2O <=> GDP + Thioredoxin (R02019, EC 1.17.4.1). Catalysed by ribonucleoside-diphosphate reductase alpha chain: SPN034156_01480; ribonucleoside-diphosphate reductase beta chain: SPN034156_01490.
(4) dGDP => dGTP. ATP + dGDP <=> ADP + dGTP (R01857, EC 2.7.4.6). Catalysed by nucleoside-diphosphate kinase: ndk.
(5) New starting compound: CDP => dCDP. dCDP + Thioredoxin disulfide + H2O <=> Thioredoxin + CDP (R02024, EC 1.17.4.1). Catalysed by ribonucleoside-diphosphate reductase alpha chain: SPN034156_01480; ribonucleoside-diphosphate reductase beta chain: SPN034156_01490.
(6) dCDP <=> dCTP. ATP + dCDP <=> ADP + dCTP (R02326, EC 2.7.4.6). Catalysed by nucleoside-diphosphate kinase: ndk.
(7) New starting compound: UDP => dUDP. Reaction R02018 (SPN034156_01480, SPN034156_01490), as in step 1 of module M00938.
(8) dUDP <=> dUTP. Reaction R02331 (ndk), as in step 2 of module M00938.

[De novo pyrimidine biosynthesis, glutamine (+ PRPP) => UMP (module M00051, partly present)]
(1) L-Glutamine => Carbamoyl phosphate. 2 ATP + L-Glutamine + HCO3- + H2O <=> 2 ADP + Orthophosphate + L-Glutamate + Carbamoyl phosphate (R00575, EC 6.3.5.5). Catalysed by carbamoyl-phosphate synthase large subunit: carB (SPN034156_02280); carbamoyl-phosphate synthase small subunit: carA (SPN034156_02290).
(2) Carbamoyl phosphate => N-Carbamoyl-L-aspartate. Carbamoyl phosphate + L-Aspartate <=> Orthophosphate + N-Carbamoyl-L-aspartate (R01397, EC 2.1.3.2). Catalysed by aspartate carbamoyltransferase catalytic subunit: pyrB (SPN034156_02300).
(3) N-Carbamoyl-L-aspartate <=> (S)-Dihydroorotate. (S)-Dihydroorotate + H2O <=> N-Carbamoyl-L-aspartate (R01993, EC 3.5.2.3). Catalysed by dihydroorotase: pyrC (SPN034156_01380).
(4) (S)-Dihydroorotate <=> Orotate. (S)-Dihydroorotate + Fumarate <=> Orotate + Succinate (R01867, EC 1.3.98.1). Catalysed by dihydroorotate dehydrogenase (fumarate): pyrD (SPN034156_17400). Alternatively: (S)-Dihydroorotate + NAD+ <=> Orotate + H+ + NADH (R01869, EC 1.3.1.14). Catalysed by dihydroorotate dehydrogenase electron transfer subunit: pyrK (SPN034156_19070); dihydroorotate dehydrogenase (NAD+) catalytic subunit: pyrD (SPN034156_19080).
(5) Orotate + 5-Phospho-alpha-D-ribose 1-diphosphate <=> Orotidine 5'-phosphate. Orotidine 5'-phosphate + Diphosphate <=> Orotate + 5-Phospho-alpha-D-ribose 1-diphosphate (R01870, EC 2.4.2.10). Catalysed by orotate phosphoribosyltransferase: pyrE (SPN034156_16840).
(6) Orotidine 5'-phosphate => UMP. Orotidine 5'-phosphate <=> UMP + CO2 (R00965, EC 4.1.1.23). Catalysed by orotidine-5'-phosphate decarboxylase: pyrF (SPN034156_16830).

[Further reactions]
* 3-Oxopropanoate => 3-Hydroxypropanoate. 3-Hydroxypropanoate + NADP+ <=> 3-Oxopropanoate + NADPH + H+ (R09289, EC 1.1.1.-). Catalysed by 3-hydroxy acid dehydrogenase / malonic semialdehyde reductase: SPN034156_07570.
* Uracil => UMP. UMP + Diphosphate <=> Uracil + 5-Phospho-alpha-D-ribose 1-diphosphate (R00966, EC 2.4.2.9). Catalysed by uracil phosphoribosyltransferase: upp (SPN034156_17240); pyrimidine operon attenuation protein / uracil phosphoribosyltransferase: pyrR (SPN034156_02310).
* UMP => Uridine. UMP + H2O <=> Uridine + Orthophosphate (R00963, EC 3.1.3.-). Catalysed by pyrimidine 5'-nucleotidase: SPN034156_01420.
* Uridine => UMP. ATP + Uridine <=> ADP + UMP (R00964, EC 2.7.1.48). Catalysed by uridine kinase: udk (SPN034156_01710), SPN034156_12860.
* Uridine => UMP. UTP + Uridine <=> UDP + UMP (R00967). Catalysed by uridine kinase: udk, SPN034156_12860.
* Uridine => UMP. GTP + Uridine <=> GDP + UMP (R00968, EC 2.7.1.48). Catalysed by uridine kinase: udk, SPN034156_12860.
* Uridine => UMP. ITP + Uridine <=> IDP + UMP (R00970). Catalysed by uridine kinase: udk, SPN034156_12860.
* Uridine <=> Uracil. Uridine + Orthophosphate <=> Uracil + alpha-D-Ribose 1-phosphate (R01876, EC 2.4.2.2). Catalysed by pyrimidine-nucleoside phosphorylase: deoA (SPN034156_18020).
* Uridine => UMP. dGTP + Uridine <=> dGDP + UMP (R01880). Catalysed by uridine kinase: udk, SPN034156_12860.
* Uridine => UMP. dTTP + Uridine <=> dTDP + UMP (R02097). Catalysed by uridine kinase: udk, SPN034156_12860.
* Uridine => UMP. dCTP + Uridine <=> dCDP + UMP (R02327). Catalysed by uridine kinase: udk, SPN034156_12860.
* Uridine => UMP. dUTP + Uridine <=> dUDP + UMP (R02332). Catalysed by uridine kinase: udk, SPN034156_12860.
* dUMP => dUDP. ATP + dUMP <=> ADP + dUDP (R02098, EC 2.7.4.9). Catalysed by dTMP kinase: tmk.
* dUMP => Deoxyuridine. dUMP + H2O <=> Deoxyuridine + Orthophosphate (R02102, EC 3.1.3.-). Catalysed by pyrimidine 5'-nucleotidase: SPN034156_01420.
* Deoxyuridine => dUMP. ATP + Deoxyuridine <=> ADP + dUMP (R02099, EC 2.7.1.21). Catalysed by thymidine kinase: tdk (SPN034156_00050).
* Deoxyuridine <=> Uracil. Deoxyuridine + Orthophosphate <=> Uracil + 2-Deoxy-D-ribose 1-phosphate (R02484, EC 2.4.2.2). Catalysed by pyrimidine-nucleoside phosphorylase: deoA.
* dTMP => Thymidine. dTMP + H2O <=> Thymidine + Orthophosphate (R01569, EC 3.1.3.-). Catalysed by pyrimidine 5'-nucleotidase: SPN034156_01420.
* Thymidine => dTMP. ATP + Thymidine <=> ADP + dTMP (R01567, EC 2.7.1.21). Catalysed by thymidine kinase: tdk.
* Thymidine <=> Thymine + 2-Deoxy-D-ribose 1-phosphate. Thymidine + Orthophosphate <=> Thymine + 2-Deoxy-D-ribose 1-phosphate (R01570, EC 2.4.2.2). Catalysed by pyrimidine-nucleoside phosphorylase: deoA.
* UTP => dUTP. UTP + Formate <=> dUTP + CO2 + H2O (R11635, EC 1.1.98.6). Catalysed by ribonucleoside-triphosphate reductase (formate): nrdD (SPN034156_12820).
* Cytosine <=> Cytidine. Cytidine + Orthophosphate <=> Cytosine + alpha-D-Ribose 1-phosphate (R02296, EC 2.4.2.2). Catalysed by pyrimidine-nucleoside phosphorylase: deoA.
* Cytidine => CMP. ATP + Cytidine <=> ADP + CMP (R00513, EC 2.7.1.48). Catalysed by uridine kinase: udk, SPN034156_12860.
* CMP => Cytidine. CMP + H2O <=> Cytidine + Orthophosphate (R00511, EC 3.1.3.-). Catalysed by pyrimidine 5'-nucleotidase: SPN034156_01420.
* Cytidine => CMP. UTP + Cytidine <=> UDP + CMP (R00516). Catalysed by uridine kinase: udk, SPN034156_12860.
* CMP <=> CDP. ATP + CMP <=> ADP + CDP (R00512, EC 2.7.4.25). Catalysed by CMP/dCMP kinase: cmk (SPN034156_04940).
* dCMP => dUMP. dCMP + H2O <=> dUMP + Ammonia (R01663, EC 3.5.4.12). Catalysed by dCMP deaminase: SPN034156_17230.
* dCMP => Deoxycytidine. dCMP + H2O <=> Deoxycytidine + Orthophosphate (R01664, EC 3.1.3.-). Catalysed by pyrimidine 5'-nucleotidase: SPN034156_01420.
* dCMP <=> dCDP. ATP + dCMP <=> ADP + dCDP (R01665, EC 2.7.4.25). Catalysed by CMP/dCMP kinase: cmk.
* 2'-Deoxy-5-hydroxymethylcytidine-5'-diphosphate => 2'-Deoxy-5-hydroxymethylcytidine-5'-triphosphate. 2'-Deoxy-5-hydroxymethylcytidine-5'-diphosphate + ATP <=> 2'-Deoxy-5-hydroxymethylcytidine-5'-triphosphate + ADP (R00139, EC 2.7.4.6). Catalysed by nucleoside-diphosphate kinase: ndk.
* Deoxycytidine => Deoxyuridine. Deoxycytidine + H2O <=> Deoxyuridine + Ammonia (R02485, EC 3.5.4.5). Catalysed by cytidine deaminase: cdd (SPN034156_18040).
* Cytidine => CMP. GTP + Cytidine <=> GDP + CMP (R00517, EC 2.7.1.48). Catalysed by uridine kinase: udk, SPN034156_12860.
* Cytidine => CMP. dATP + Cytidine <=> dADP + CMP (R01548). Catalysed by uridine kinase: udk, SPN034156_12860.
* Cytidine => Uridine. Cytidine + H2O <=> Uridine + Ammonia (R01878, EC 3.5.4.5). Catalysed by cytidine deaminase: cdd.
* Cytidine => CMP. dGTP + Cytidine <=> dGDP + CMP (R02091). Catalysed by uridine kinase: udk, SPN034156_12860.
* Cytidine => CMP. dCTP + Cytidine <=> dCDP + CMP (R02371). Catalysed by uridine kinase: udk, SPN034156_12860.
* Cytidine => CMP. dUTP + Cytidine <=> dUDP + CMP (R02372). Catalysed by uridine kinase: udk, SPN034156_12860.
* CTP => dCTP. CTP + Formate <=> dCTP + CO2 + H2O (R11636, EC 1.1.98.6). Catalysed by ribonucleoside-triphosphate reductase (formate): nrdD.

[Modules complete in this genome]
* Pyrimidine ribonucleotide biosynthesis, UMP => UDP/UTP,CDP/CTP (M00052)
* Deoxyribonucleotide biosynthesis, ADP/GDP/CDP/UDP => dATP/dGTP/dCTP/dUTP (M00053)
* Pyrimidine deoxyribonucleotide biosynthesis, UDP => dTTP (M00938)
